One subsystem of LF82 (PaulineGHG/aucomana), a genome-scale metabolic model of an organism or community that the file does not name: 5 reactions and 8 genes.

- L-homoserine + succinyl-CoA → O-succinyl-L-homoserine + CoA in the cytosol. Homoserine O-succinyltransferase, encoded by LF82_1317.
- O-succinyl-L-homoserine + L-cysteine ⇌ L-cystathionine + H+ + succinate in the cytosol. Cystathionine gamma-synthase, encoded by LF82_1318.
- L-cystathionine + H2O → L-homocysteine + pyruvate + ammonium in the cytosol. Beta-cystathionase, encoded by (LF82_1319) or (LF82_449) or (LF82_1268).
- 5-methyltetrahydropteroyl tri-L-glutamate + L-homocysteine → tetrahydropteroyl tri-L-glutamate + L-methionine in the cytosol. Methionine synthase, encoded by (LF82_1323) or (LF82_1320).
- L-homocysteine + a 5-methyltetrahydrofolate → L-methionine + a tetrahydrofolate in the cytosol. Methionine synthase, encoded by (LF82_1323) or (LF82_1330).

Subsystem: L-methionine biosynthesis I